Vitamin B12 metabolism in Enterobacter cloacae subsp dissolvens SDM
Subsystem of AGORA2 Enterobacter cloacae subsp dissolvens SDM, a genome-scale metabolic model of Enterobacter cloacae subsp dissolvens SDM, version 2.01. It holds 16 reactions and 12 genes.

reaction | equation | compartment | EC | gene rule | PMID
ADCOBASr: adenosylcobinamide amidohydrolase | adenosyl-cobyric acid + 1-Aminopropan-2-ol <=> Adenosyl cobinamide + Water | cytosol | 3.5.1.90 | puuD [WP_014831700.1] | -
ADOCBIK: Adenosyl cobinamide kinase | Adenosyl cobinamide + ATP => Adenosyl cobinamide phosphate + ADP + proton | cytosol | 2.7.1.156 | WP_014830627.1 or A3UG_RS03645 | -
ACBIPGT: Adenosyl cobinamide phosphate guanyltransferase | Adenosyl cobinamide phosphate + GTP + proton => Adenosine-GDP-cobinamide + Diphosphate | cytosol | 2.7.1.156 | - | -
ADOCBLS: Adenosylcobalamin 5-phosphate synthase | Adenosine-GDP-cobinamide + N1-(alpha-D-ribosyl)-5,6-dimethylbenzimidazole => Adenosylcobalamin + GMP + proton | cytosol | 3.1.3.73 | - | -
ADOCBIK2: Adenosyl cobinamide kinase (GTP) | Adenosyl cobinamide + GTP => Adenosyl cobinamide phosphate + GDP + proton | cytosol | 2.7.1.156 | A3UG_RS03645 or WP_014830627.1 | -
CBIAT: Cobinamide adenyltransferase | ATP + Cobinamide + proton <=> Adenosyl cobinamide + triphosphate(5-) | cytosol | 2.5.1.17 | A3UG_RS13035 | -
ADCPS1: adenosylcobinamide-phosphate synthase | adenosyl-cobyric acid + 1-Aminopropan-2-ol + ATP => Adenosyl cobinamide + ADP + proton + hydrogenphosphate | cytosol | 6.3.1.10 | 1104326.3.1683.peg | -
ADCPS2: adenosylcobinamide-phosphate synthase | adenosyl-cobyric acid + D-1-Aminopropan-2-ol O-phosphate + ATP => Adenosyl cobinamide phosphate + ADP + proton + hydrogenphosphate | cytosol | 6.3.1.10 | 1104326.3.1683.peg | -
CPPPGO2: Oxygen Independent coproporphyrinogen-III oxidase | 2 S-Adenosyl-L-methionine + Coproporphyrinogen III => 2 Carbon dioxide + 2 5-Deoxyadenosine + 2 L-methionine + Protoporphyrinogen IX | cytosol | 1.3.99.22 | A3UG_RS23080 | -
PPPGO3: protoporphyrinogen oxidase (anaerobic) | 3 Fumarate + Protoporphyrinogen IX => Protoporphyrin + 3 Succinate | cytosol | 1.3.3.4 | A3UG_RS22255 | -
CYRDAAT: cob(I)yrinic acid a,c-diamide adenosyltransferase | ATP + Cob(I)yrinate a,c diamide + proton => Adenosyl cobyrinate diamide + triphosphate(5-) | cytosol | 2.5.1.17 | 1104326.3.1983_29.peg | -
RZ5PP: alpha-ribazole 5-phosphate phosphatase | N1-(5-Phospho-alpha-D-ribosyl)-5,6-dimethylbenzimidazole + Water => hydrogenphosphate + N1-(alpha-D-ribosyl)-5,6-dimethylbenzimidazole | cytosol | 3.1.3.- | - | -
UPP3MT3: S adenosyl L methionine uroporphyrinogen III C methyltransferase | S-Adenosyl-L-methionine + Uroporphyrinogen III <=> S-Adenosyl-L-homocysteine + proton + Precorrin 1 | cytosol | - | A3UG_RS18290 or A3UG_RS21365 | -
P1CM: S adenosyl L methionine precorrin 1 C methyltransferase | S-Adenosyl-L-methionine + Precorrin 1 <=> S-Adenosyl-L-homocysteine + dihydrosirohydrochlorin | cytosol | - | A3UG_RS21365 or A3UG_RS18290 | -
SHCHD2: sirohydrochlorin dehydrogenase (NAD) | dihydrosirohydrochlorin + Nicotinamide adenine dinucleotide => proton + Nicotinamide adenine dinucleotide - reduced + sirohydrochlorin | cytosol | 1.3.1.76, 2.1.1.107 | 1104326.3.1226_1_2.peg or 1104326.3.1226_1_2.peg or 1104326.3.4091_1_2.peg or 1104326.3.4091_1_2.peg | -
SHCHF: sirohydrochlorin ferrochelatase | Fe2+ + sirohydrochlorin => 3 proton + Siroheme | cytosol | 2.1.1.107, 1.3.1.76, 4.99.1.4 | A3UG_RS21365 or A3UG_RS18290 | -

Genes: puuD, 1104326.3.1683.peg, WP_014830627.1, A3UG_RS03645, A3UG_RS13035, A3UG_RS23080, 1104326.3.1983_29.peg, A3UG_RS21365, A3UG_RS18290, A3UG_RS22255, 1104326.3.1226_1_2.peg, 1104326.3.4091_1_2.peg